# Metabolic pathways - Aspergillus puulaauensis (part 3 of 10)
KEGG pathway apuu01100
Organism: Aspergillus puulaauensis (Eukaryotes > Fungi > Ascomycetes > Eurotiomycetes)
Genes are placed on KEGG's reference pathway by orthology. The organism may not use every step.

[Malonate semialdehyde pathway, propanoyl-CoA => acetyl-CoA (module M00013, complete in this genome)]
3) 3-Hydroxypropionyl-CoA <=> 3-Hydroxypropanoate. 3-Hydroxypropanoate + CoA <=> 3-Hydroxypropionyl-CoA + H2O (R03158, EC 3.1.2.4). Catalysed by 3-hydroxyisobutyryl-CoA hydrolase: APUU_12153S.
4) 3-Hydroxypropanoate <=> 3-Oxopropanoate. 3-Hydroxypropanoate + NAD+ <=> 3-Oxopropanoate + NADH + H+ (R01608, EC 1.1.1.59). Catalysed by 3-hydroxyisobutyrate/3-hydroxypropionate dehydrogenase: APUU_10023S, APUU_11491S, APUU_41425A, APUU_51405A, APUU_51521A, APUU_51526A, APUU_60770S, APUU_61096S, APUU_61099A, APUU_61270S.
5) 3-Oxopropanoate <=> Acetyl-CoA. 3-Oxopropanoate + CoA + NAD+ <=> Acetyl-CoA + CO2 + NADH + H+ (R00705, EC 1.2.1.18, 1.2.1.27). Catalysed by malonate-semialdehyde dehydrogenase (acetylating) / methylmalonate-semialdehyde dehydrogenase: APUU_30167A, APUU_41471S, APUU_50046S, APUU_50051S, APUU_60281S. Alternatively: 3-Oxopropanoate + CoA + NADP+ <=> Acetyl-CoA + CO2 + NADPH + H+ (R00706, EC 1.2.1.18). Catalysed by malonate-semialdehyde dehydrogenase (acetylating) / methylmalonate-semialdehyde dehydrogenase: APUU_30167A, APUU_41471S, APUU_50046S, APUU_50051S, APUU_60281S.

[Thiamine biosynthesis, pyridoxal-5P => TMP/thiamine/TPP (module M00898, complete in this genome)]
1) Glycine + NAD+ <=> ADP-5-ethyl-4-methylthiazole-2-carboxylate. NAD+ + Glycine + [Protein]-L-cysteine <=> ADP-5-ethyl-4-methylthiazole-2-carboxylate + Nicotinamide + [Protein]-dehydroalanine + 3 H2O (R10685, EC 2.4.2.60). Catalysed by cysteine-dependent adenosine diphosphate thiazole synthase: THI4 (APUU_40431S).
2) ADP-5-ethyl-4-methylthiazole-2-carboxylate <=> 2-(2-Carboxy-4-methylthiazol-5-yl)ethyl phosphate. Reaction R10711. No gene is listed for this step.
3) New starting compound: Pyridoxal phosphate <=> 4-Amino-2-methyl-5-(phosphooxymethyl)pyrimidine. Pyridoxal phosphate + L-Histidine <=> 4-Amino-2-methyl-5-(phosphooxymethyl)pyrimidine (R10686). Catalysed by pyrimidine precursor biosynthesis enzyme: NMT1_2 (APUU_41565S).
4) 4-Amino-2-methyl-5-(phosphooxymethyl)pyrimidine <=> 4-Amino-5-hydroxymethyl-2-methylpyrimidine diphosphate. ATP + 4-Amino-2-methyl-5-(phosphooxymethyl)pyrimidine <=> ADP + 4-Amino-5-hydroxymethyl-2-methylpyrimidine diphosphate (R04509, EC 2.7.4.7). Catalysed by hydroxymethylpyrimidine/phosphomethylpyrimidine kinase / thiaminase: APUU_10953A.
5) 4-Amino-5-hydroxymethyl-2-methylpyrimidine diphosphate + 2-(2-Carboxy-4-methylthiazol-5-yl)ethyl phosphate <=> Thiamin monophosphate. 4-Amino-5-hydroxymethyl-2-methylpyrimidine diphosphate + 2-(2-Carboxy-4-methylthiazol-5-yl)ethyl phosphate <=> Thiamin monophosphate + Diphosphate + CO2 (R10712, EC 2.5.1.3). Catalysed by thiamine-phosphate diphosphorylase / hydroxyethylthiazole kinase: APUU_40500S.
6) Thiamin monophosphate <=> Thiamine. Thiamin monophosphate + H2O <=> Thiamine + Orthophosphate (R02135, EC 3.1.3.1, 3.1.3.2). Catalysed by alkaline phosphatase: APUU_70716A; acid phosphatase: APUU_10551S, APUU_11524S, APUU_40292S, APUU_50836S, APUU_80750A.
7) Thiamine <=> Thiamin diphosphate. ATP + Thiamine <=> AMP + Thiamin diphosphate (R00619, EC 2.7.6.2). Catalysed by thiamine pyrophosphokinase: APUU_70269S.

[Guanine ribonucleotide biosynthesis, IMP => GDP,GTP (module M00050, complete in this genome)]
1) IMP <=> Xanthosine 5'-phosphate. IMP + NAD+ + H2O <=> Xanthosine 5'-phosphate + NADH + H+ (R01130, EC 1.1.1.205). Catalysed by IMP dehydrogenase: APUU_40574A.
2) Xanthosine 5'-phosphate <=> GMP. ATP + Xanthosine 5'-phosphate + Ammonia <=> AMP + Diphosphate + GMP (R01230, EC 6.3.5.2). Catalysed by GMP synthase (glutamine-hydrolysing): GUA1 (APUU_40922A). Alternatively: ATP + Xanthosine 5'-phosphate + L-Glutamine + H2O <=> AMP + Diphosphate + GMP + L-Glutamate (R01231, EC 6.3.5.2). Catalysed by GMP synthase (glutamine-hydrolysing): GUA1.
3) GMP <=> GDP. ATP + GMP <=> ADP + GDP (R00332, EC 2.7.4.8). Catalysed by guanylate kinase: APUU_40209A, GUK1 (APUU_50306S).
4) GDP <=> GTP. ATP + GDP <=> ADP + GTP (R00330, EC 2.7.4.6). Catalysed by nucleoside-diphosphate kinase: NDK1.

[Pyrimidine ribonucleotide biosynthesis, UMP => UDP/UTP,CDP/CTP (module M00052, complete in this genome)]
1) UMP <=> UDP. ATP + UMP <=> ADP + UDP (R00158, EC 2.7.4.14). Catalysed by UMP-CMP kinase: APUU_60507S.
2) UDP <=> UTP. ATP + UDP <=> ADP + UTP (R00156, EC 2.7.4.6). Catalysed by nucleoside-diphosphate kinase: NDK1.
3) UTP <=> CTP. ATP + UTP + Ammonia <=> ADP + Orthophosphate + CTP (R00571, EC 6.3.4.2). Catalysed by CTP synthase: URA7_1 (APUU_11560A). Alternatively: ATP + UTP + L-Glutamine + H2O <=> ADP + Orthophosphate + CTP + L-Glutamate (R00573, EC 6.3.4.2). Catalysed by CTP synthase: URA7_1.
4) CTP <=> CDP. ATP + CDP <=> ADP + CTP (R00570, EC 2.7.4.6). Catalysed by nucleoside-diphosphate kinase: NDK1.

[C1-unit interconversion, eukaryotes (module M00141, complete in this genome)]
1) Tetrahydrofolate <=> 5,10-Methylenetetrahydrofolate. 5,10-Methylenetetrahydrofolate + Glycine + H2O <=> Tetrahydrofolate + L-Serine (R00945, EC 2.1.2.1). Catalysed by glycine hydroxymethyltransferase: SHM1 (APUU_10843S), SHM2 (APUU_30471S).
2) 5,10-Methylenetetrahydrofolate <=> 5,10-Methenyltetrahydrofolate. 5,10-Methylenetetrahydrofolate + NADP+ <=> 5,10-Methenyltetrahydrofolate + NADPH (R01220, EC 1.5.1.5). Catalysed by methylenetetrahydrofolate dehydrogenase (NADP+) / methenyltetrahydrofolate cyclohydrolase / formyltetrahydrofolate synthetase: ADE3 (APUU_30548S). Alternatively: 5,10-Methylenetetrahydrofolate + NAD+ <=> 5,10-Methenyltetrahydrofolate + NADH (R01218, EC 1.5.1.15). Catalysed by methylenetetrahydrofolate dehydrogenase (NAD+): APUU_21684A.
3) 5,10-Methenyltetrahydrofolate <=> 10-Formyltetrahydrofolate. 5,10-Methenyltetrahydrofolate + H2O <=> 10-Formyltetrahydrofolate + H+ (R01655, EC 3.5.4.9). Catalysed by methylenetetrahydrofolate dehydrogenase (NADP+) / methenyltetrahydrofolate cyclohydrolase / formyltetrahydrofolate synthetase: ADE3.
4) 10-Formyltetrahydrofolate <=> Tetrahydrofolate. Tetrahydrofolate + Formate + ATP <=> ADP + Orthophosphate + 10-Formyltetrahydrofolate (R00943, EC 6.3.4.3). Catalysed by methylenetetrahydrofolate dehydrogenase (NADP+) / methenyltetrahydrofolate cyclohydrolase / formyltetrahydrofolate synthetase: ADE3.

[Biotin biosynthesis, pimeloyl-ACP/CoA => biotin (module M00123, complete in this genome)]
1) Pimeloyl-[acyl-carrier protein] <=> 8-Amino-7-oxononanoate. Pimeloyl-[acyl-carrier protein] + L-Alanine <=> 8-Amino-7-oxononanoate + Acyl-carrier protein + CO2 (R10124, EC 2.3.1.47). Catalysed by 8-amino-7-oxononanoate synthase: APUU_10606A, APUU_51648S.
2) New starting compound: Pimeloyl-CoA <=> 8-Amino-7-oxononanoate. Pimeloyl-CoA + L-Alanine <=> 8-Amino-7-oxononanoate + CoA + CO2 (R03210, EC 2.3.1.47). Catalysed by 8-amino-7-oxononanoate synthase: APUU_10606A, APUU_51648S.
3) 8-Amino-7-oxononanoate <=> 7,8-Diaminononanoate. S-Adenosyl-L-methionine + 8-Amino-7-oxononanoate <=> S-Adenosyl-4-methylthio-2-oxobutanoate + 7,8-Diaminononanoate (R03231, EC 2.6.1.62). Catalysed by bifunctional dethiobiotin synthetase / spermidine---8-amino-7-oxononanoate transaminase: APUU_10607S.
4) 7,8-Diaminononanoate <=> Dethiobiotin. ATP + 7,8-Diaminononanoate + CO2 <=> ADP + Orthophosphate + Dethiobiotin (R03182, EC 6.3.3.3). Catalysed by bifunctional dethiobiotin synthetase / spermidine---8-amino-7-oxononanoate transaminase: APUU_10607S.
5) Dethiobiotin <=> Biotin. Dethiobiotin + Sulfur donor + 2 S-Adenosyl-L-methionine + 2 e- + 2 H+ <=> Biotin + 2 L-Methionine + 2 5'-Deoxyadenosine (R01078, EC 2.8.1.6). Catalysed by biotin synthase: BIO2 (APUU_10608S).

[Sphingosine biosynthesis (module M00099, complete in this genome)]
1) Palmitoyl-CoA <=> 3-Dehydrosphinganine. Palmitoyl-CoA + L-Serine <=> 3-Dehydrosphinganine + CoA + CO2 (R01281, EC 2.3.1.50). Catalysed by serine palmitoyltransferase: LCB1 (APUU_40739S), LCB2_1 (APUU_50658S), LCB2_2 (APUU_60443S), APUU_60700A.
2) 3-Dehydrosphinganine <=> Sphinganine. Sphinganine + NADP+ <=> 3-Dehydrosphinganine + NADPH + H+ (R02978, EC 1.1.1.102). Catalysed by 3-dehydrosphinganine reductase: TSC10 (APUU_50583A).
3) Sphinganine <=> Dihydroceramide. Acyl-CoA + Sphinganine <=> CoA + Dihydroceramide (R06517, EC 2.3.1.297). Catalysed by very-long-chain ceramide synthase: APUU_20875A, LAG1 (APUU_70504A).
4) Dihydroceramide <=> N-Acylsphingosine. Dihydroceramide + 2 Ferrocytochrome b5 + Oxygen + 2 H+ <=> N-Acylsphingosine + 2 Ferricytochrome b5 + 2 H2O (R06519, EC 1.14.19.17). Catalysed by sphingolipid 4-desaturase/C4-monooxygenase: APUU_70588S.
5) N-Acylsphingosine <=> Sphingosine. N-Acylsphingosine + H2O <=> Fatty acid + Sphingosine (R01494, EC 3.5.1.23). Catalysed by neutral ceramidase: APUU_60492S.

[N-glycan precursor trimming (module M00073, complete in this genome)]
1) (Glc)3 (GlcNAc)2 (Man)9 (Asn)1 <=> (Glc)2 (GlcNAc)2 (Man)9 (Asn)1. H2O + G00009 <=> beta-D-Glucose + G00171 (R05979, EC 3.2.1.106). Catalysed by mannosyl-oligosaccharide glucosidase: CWH41 (APUU_10668A).
2) (Glc)2 (GlcNAc)2 (Man)9 (Asn)1 <=> (Glc)1 (GlcNAc)2 (Man)9 (Asn)1. H2O + G00171 <=> D-Glucose + G00010 (R05980, EC 3.2.1.207). Catalysed by mannosyl-oligosaccharide alpha-1,3-glucosidase: APUU_60642A.
3) (Glc)1 (GlcNAc)2 (Man)9 (Asn)1 <=> (GlcNAc)2 (Man)9 (Asn)1. H2O + G00010 <=> D-Glucose + G00011 (R05981, EC 3.2.1.207). Catalysed by mannosyl-oligosaccharide alpha-1,3-glucosidase: APUU_60642A.
4) (GlcNAc)2 (Man)9 (Asn)1 <=> (GlcNAc)2 (Man)8 (Asn)1. H2O + G00011 <=> D-Mannose + G10694 (R06722, EC 3.2.1.209). Catalysed by endoplasmic reticulum Man9GlcNAc2 1,2-alpha-mannosidase: MNS1 (APUU_41130S).
5) (GlcNAc)2 (Man)8 (Asn)1 <=> (GlcNAc)2 (Man)5 (Asn)1. G10694 + 3 H2O <=> G00012 + 3 D-Mannose (R12479, EC 3.2.1.113). Catalysed by mannosyl-oligosaccharide alpha-1,2-mannosidase: MNS1B (APUU_11211S), APUU_21022S, APUU_40214A, APUU_40734S.

[GABA (gamma-Aminobutyrate) shunt (module M00027, complete in this genome)]
1) L-Glutamate <=> 4-Aminobutanoate. L-Glutamate <=> 4-Aminobutanoate + CO2 (R00261, EC 4.1.1.15). Catalysed by glutamate decarboxylase: APUU_21613S, APUU_40796S, APUU_71251S.
2) 4-Aminobutanoate <=> Succinate semialdehyde. 4-Aminobutanoate + 2-Oxoglutarate <=> Succinate semialdehyde + L-Glutamate (R01648, EC 2.6.1.19). Catalysed by 4-aminobutyrate aminotransferase / (S)-3-amino-2-methylpropionate transaminase: UGA1 (APUU_20565A).
3) Succinate semialdehyde <=> Succinate. Succinate semialdehyde + NAD+ + H2O <=> Succinate + NADH + H+ (R00713, EC 1.2.1.16). Catalysed by succinate-semialdehyde dehydrogenase / glutarate-semialdehyde dehydrogenase: APUU_12084S, APUU_20276A, APUU_20345A, APUU_30078S, UGA2_1 (APUU_40563A), APUU_41456S, UGA2_2 (APUU_51404S), APUU_61094S, APUU_80457A. Alternatively: Succinate semialdehyde + NADP+ + H2O <=> Succinate + NADPH + H+ (R00714, EC 1.2.1.16, 1.2.1.79). Catalysed by succinate-semialdehyde dehydrogenase / glutarate-semialdehyde dehydrogenase: APUU_12084S, APUU_20276A, APUU_20345A, APUU_30078S, UGA2_1, APUU_41456S, UGA2_2, APUU_61094S, APUU_80457A.

[Methionine degradation (module M00035, complete in this genome)]
1) L-Methionine <=> S-Adenosyl-L-methionine. Orthophosphate + Diphosphate + S-Adenosyl-L-methionine <=> ATP + L-Methionine + H2O (R00177, EC 2.5.1.6). Catalysed by S-adenosylmethionine synthetase: SAM2 (APUU_50521A).
2) S-Adenosyl-L-methionine <=> S-Adenosyl-L-homocysteine. S-Adenosyl-L-methionine + DNA cytosine <=> S-Adenosyl-L-homocysteine + 5-Methylcytosine in DNA (R04858, EC 2.1.1.37). Catalysed by DNA (cytosine-5)-methyltransferase 1: APUU_10613A.
3) S-Adenosyl-L-homocysteine <=> L-Homocysteine. S-Adenosyl-L-homocysteine + H2O <=> Adenosine + L-Homocysteine (R00192, EC 3.13.2.1). Catalysed by adenosylhomocysteinase: SAH1 (APUU_50472A).
4) L-Serine + L-Homocysteine <=> L-Cystathionine. L-Serine + L-Homocysteine <=> L-Cystathionine + H2O (R01290, EC 4.2.1.22). Catalysed by cystathionine beta-synthase: CYS4 (APUU_10826A).

[Adenine ribonucleotide biosynthesis, IMP => ADP,ATP (module M00049, complete in this genome)]
1) IMP <=> N6-(1,2-Dicarboxyethyl)-AMP. GTP + IMP + L-Aspartate <=> GDP + Orthophosphate + N6-(1,2-Dicarboxyethyl)-AMP (R01135, EC 6.3.4.4). Catalysed by adenylosuccinate synthase: APUU_50915A.
2) N6-(1,2-Dicarboxyethyl)-AMP <=> AMP. N6-(1,2-Dicarboxyethyl)-AMP <=> Fumarate + AMP (R01083, EC 4.3.2.2). Catalysed by adenylosuccinate lyase: ADE13.
3) AMP => ADP. ATP + AMP <=> 2 ADP (R00127, EC 2.7.4.3). Catalysed by adenylate kinase: ADK1 (APUU_41240A); adenylate kinase: FAP7 (APUU_70442S). Alternatively: Nucleoside triphosphate + AMP <=> NDP + ADP (R00333, EC 2.7.4.10). Catalysed by nucleoside-triphosphate--adenylate kinase: APUU_11868S.
4) ADP <=> ATP. ATP + NDP <=> ADP + Nucleoside triphosphate (R00331, EC 2.7.4.6). Catalysed by nucleoside-diphosphate kinase: NDK1.

[Formaldehyde assimilation, xylulose monophosphate pathway (module M00344, complete in this genome)]
1) Formaldehyde <=> Glycerone. D-Xylulose 5-phosphate + Formaldehyde <=> D-Glyceraldehyde 3-phosphate + Glycerone (R01440, EC 2.2.1.3). Catalysed by dihydroxyacetone synthase: APUU_30076S, APUU_61016S, APUU_80790S.
2) Glycerone <=> Glycerone phosphate. ATP + Glycerone <=> ADP + Glycerone phosphate (R01011, EC 2.7.1.29). Catalysed by triose/dihydroxyacetone kinase / FAD-AMP lyase (cyclizing): APUU_12137S.
3) Glycerone phosphate <=> D-Fructose 1,6-bisphosphate. Reaction R01068 (APUU_20676A, APUU_21189S, APUU_22160A, FBA1, APUU_60131A), as in step 4 of module M00001.
4) D-Fructose 1,6-bisphosphate <=> D-Fructose 6-phosphate. Reaction R00762 (FBP1), as in step 8 of module M00003.

[Assimilatory sulfate reduction, sulfate => H2S (module M00176, complete in this genome)]
1) Sulfate <=> Adenylyl sulfate. ATP + Sulfate <=> Diphosphate + Adenylyl sulfate (R00529, EC 2.7.7.4). Catalysed by sulfate adenylyltransferase: MET3 (APUU_31127S).
2) Adenylyl sulfate <=> 3'-Phosphoadenylyl sulfate. ATP + Adenylyl sulfate <=> ADP + 3'-Phosphoadenylyl sulfate (R00509, EC 2.7.1.25). Catalysed by adenylylsulfate kinase: MET14 (APUU_50546S).
3) 3'-Phosphoadenylyl sulfate <=> Sulfite. Thioredoxin + 3'-Phosphoadenylyl sulfate <=> Thioredoxin disulfide + Sulfite + Adenosine 3',5'-bisphosphate (R02021, EC 1.8.4.8). Catalysed by phosphoadenosine phosphosulfate reductase: APUU_31126S.
4) Sulfite <=> Hydrogen sulfide. Hydrogen sulfide + 3 NADP+ + 3 H2O <=> Sulfite + 3 NADPH + 3 H+ (R00858, EC 1.8.1.2). Catalysed by sulfite reductase (NADPH) flavoprotein alpha-component: APUU_21362S; sulfite reductase (NADPH) hemoprotein beta-component: APUU_80325A.

[Glycine cleavage system (module M00621, complete in this genome)]
1) Glycine + Lipoylprotein <=> [Protein]-S8-aminomethyldihydrolipoyllysine + CO2 (R03425, EC 1.4.4.2). Catalysed by glycine cleavage system P protein (glycine dehydrogenase): GCV2 (APUU_80745A).
2) [Protein]-S8-aminomethyldihydrolipoyllysine + Tetrahydrofolate <=> Dihydrolipoylprotein + 5,10-Methylenetetrahydrofolate + Ammonia (R04125, EC 2.1.2.10). Catalysed by glycine cleavage system T protein (aminomethyltransferase): GCV1 (APUU_50542S).
3) Dihydrolipoylprotein <=> Lipoylprotein. Dihydrolipoylprotein + NAD+ <=> Lipoylprotein + NADH + H+ (R03815, EC 1.8.1.4). Catalysed by dihydrolipoyl dehydrogenase: LPD1.
4) From the substrate of step 2: Glycine + Tetrahydrofolate <=> Ammonia + 5,10-Methylenetetrahydrofolate. Glycine + Tetrahydrofolate + NAD+ <=> 5,10-Methylenetetrahydrofolate + Ammonia + CO2 + NADH + H+ (R01221, EC 1.4.1.27). Catalysed by glycine cleavage system P protein (glycine dehydrogenase): GCV2; dihydrolipoyl dehydrogenase: LPD1; glycine cleavage system T protein (aminomethyltransferase): GCV1; glycine cleavage system H protein: GCV3 (APUU_50697A).

[Galacturonate degradation, fungi, galacturonate => glycerol (module M00630, complete in this genome)]
1) D-Galacturonate <=> L-Galactonate. L-Galactonate + NADP+ <=> D-Galacturonate + NADPH + H+ (R07676, EC 1.1.1.365). Catalysed by D-galacturonate reductase: GAR1_1 (APUU_11031S).
2) L-Galactonate <=> 2-Dehydro-3-deoxy-L-galactonate. L-Galactonate <=> 2-Dehydro-3-deoxy-L-galactonate + H2O (R10532, EC 4.2.1.146). Catalysed by L-galactonate dehydratase: LGD1 (APUU_11124A).
3) 2-Dehydro-3-deoxy-L-galactonate <=> L-Glyceraldehyde. 2-Dehydro-3-deoxy-L-galactonate <=> Pyruvate + L-Glyceraldehyde (R10550, EC 4.1.2.54). Catalysed by L-threo-3-deoxy-hexylosonate aldolase: APUU_30710A.
4) L-Glyceraldehyde <=> Glycerol. L-Glyceraldehyde + NADPH + H+ <=> Glycerol + NADP+ (R10563, EC 1.1.1.372). Catalysed by L-glyceraldehyde reductase: GLD1 (APUU_20887S).

[Galactose degradation, Leloir pathway, galactose => alpha-D-glucose-1P (module M00632, complete in this genome)]
1) D-Galactose <=> alpha-D-Galactose (R10619, EC 5.1.3.3). Catalysed by aldose 1-epimerase: APUU_30365S, APUU_31471A.
2) alpha-D-Galactose <=> alpha-D-Galactose 1-phosphate. ATP + alpha-D-Galactose <=> ADP + alpha-D-Galactose 1-phosphate (R01092, EC 2.7.1.6). Catalysed by galactokinase: GAL1 (APUU_30900A).
3) alpha-D-Galactose 1-phosphate + UDP-glucose <=> UDP-alpha-D-galactose + D-Glucose 1-phosphate. UDP-glucose + alpha-D-Galactose 1-phosphate <=> D-Glucose 1-phosphate + UDP-alpha-D-galactose (R00955, EC 2.7.7.12). Catalysed by UDPglucose--hexose-1-phosphate uridylyltransferase: GAL7 (APUU_51114A).
4) UDP-alpha-D-galactose <=> UDP-glucose. UDP-glucose <=> UDP-alpha-D-galactose (R00291, EC 5.1.3.2). Catalysed by UDP-glucose 4-epimerase: APUU_10525S, APUU_30595A, GAL10 (APUU_71023A).

[Assimilatory nitrate reduction, nitrate => ammonia (module M00531, complete in this genome)]
1) Nitrate <=> Nitrite. Nitrite + NAD+ + H2O <=> Nitrate + NADH + H+ (R00794, EC 1.7.1.1, 1.7.1.2). Catalysed by nitrate reductase (NAD(P)H): APUU_50780S. Alternatively: Nitrite + NADP+ + H2O <=> Nitrate + NADPH + H+ (R00796, EC 1.7.1.2, 1.7.1.3). Catalysed by nitrate reductase (NAD(P)H): APUU_50780S.
2) Nitrite <=> Ammonia. Ammonia + 3 NAD+ + 2 H2O <=> Nitrite + 3 NADH + 3 H+ (R00787, EC 1.7.1.4). Catalysed by nitrite reductase (NAD(P)H): APUU_50779A. Alternatively: Ammonia + 3 NADP+ + 2 H2O <=> Nitrite + 3 NADPH + 3 H+ (R00789, EC 1.7.1.4). Catalysed by nitrite reductase (NAD(P)H): APUU_50779A.

[Leucine biosynthesis, 2-oxoisovalerate => 2-oxoisocaproate (module M00432, complete in this genome)]
1) 3-Methyl-2-oxobutanoic acid + Acetyl-CoA <=> alpha-Isopropylmalate. alpha-Isopropylmalate + CoA <=> Acetyl-CoA + 3-Methyl-2-oxobutanoic acid + H2O (R01213, EC 2.3.3.13). Catalysed by 2-isopropylmalate synthase: APUU_50092S, APUU_50973A.
2) alpha-Isopropylmalate => (2R,3S)-3-Isopropylmalate. alpha-Isopropylmalate <=> 2-Isopropylmaleate + H2O (R03968, EC 4.2.1.33). Catalysed by 3-isopropylmalate dehydratase: LEU1 (APUU_10901A). Then: (2R,3S)-3-Isopropylmalate <=> 2-Isopropylmaleate + H2O (R04001, EC 4.2.1.33). Catalysed by 3-isopropylmalate dehydratase: LEU1.
3) (2R,3S)-3-Isopropylmalate <=> 4-Methyl-2-oxopentanoate. (2R,3S)-3-Isopropylmalate + NAD+ <=> (2S)-2-Isopropyl-3-oxosuccinate + NADH + H+ (R04426, EC 1.1.1.85). Catalysed by 3-isopropylmalate dehydrogenase: LEU2B (APUU_20753S), APUU_30771A, LEU2 (APUU_50889S). Then: 4-Methyl-2-oxopentanoate + CO2 <=> (2S)-2-Isopropyl-3-oxosuccinate (R01652). Non-enzymatic.

[Fatty acid biosynthesis, initiation (module M00082, complete in this genome)]
1) Acetyl-CoA <=> Malonyl-CoA. ATP + Acetyl-CoA + HCO3- <=> ADP + Orthophosphate + Malonyl-CoA (R00742, EC 6.4.1.2). Catalysed by acetyl-CoA carboxylase / biotin carboxylase 1: ACC1 (APUU_51057S).
2) Malonyl-CoA <=> Malonyl-[acyl-carrier protein]. Malonyl-CoA + Acyl-carrier protein <=> CoA + Malonyl-[acyl-carrier protein] (R01626, EC 2.3.1.39, 2.3.1.86). Catalysed by [acyl-carrier-protein] S-malonyltransferase: APUU_70458S; fatty acid synthase subunit beta, fungi type: APUU_20049S, APUU_31411A, FAS1.
3) From the substrate of step 1: Acetyl-CoA <=> Acetyl-[acyl-carrier protein]. Acetyl-CoA + Acyl-carrier protein <=> CoA + Acetyl-[acyl-carrier protein] (R01624, EC 2.3.1.86). Catalysed by fatty acid synthase subunit beta, fungi type: APUU_20049S, APUU_31411A, FAS1.
4) Acetyl-[acyl-carrier protein] + Malonyl-[acyl-carrier protein] <=> Acetoacetyl-[acp]. Reaction R04355 (APUU_20048A, APUU_31412S, FAS2, CEM1), as in step 1 of module M00083.

[Triacylglycerol biosynthesis (module M00089, complete in this genome)]
1) sn-Glycerol 3-phosphate <=> 1-Acyl-sn-glycerol 3-phosphate. sn-Glycerol 3-phosphate + Acyl-CoA <=> 1-Acyl-sn-glycerol 3-phosphate + CoA (R00851, EC 2.3.1.15). Catalysed by glycerol-3-phosphate O-acyltransferase / dihydroxyacetone phosphate acyltransferase: APUU_40958S.
2) 1-Acyl-sn-glycerol 3-phosphate <=> Phosphatidate. Phosphatidate + CoA <=> 1-Acyl-sn-glycerol 3-phosphate + Acyl-CoA (R02241, EC 2.3.1.51). Catalysed by lysophosphatidate acyltransferase: SLC1 (APUU_51070S); lysophospholipid acyltransferase: ALE1 (APUU_10754S); TAG lipase / steryl ester hydrolase / phospholipase A2 / LPA acyltransferase: APUU_21402A; 1-acylglycerol-3-phosphate O-acyltransferase: APUU_51314S.
3) Phosphatidate <=> 1,2-Diacyl-sn-glycerol. Phosphatidate + H2O <=> 1,2-Diacyl-sn-glycerol + Orthophosphate (R02239, EC 3.1.3.4). Catalysed by phosphatidate phosphatase LPIN: APUU_51026S.
4) 1,2-Diacyl-sn-glycerol <=> Triacylglycerol. Triacylglycerol + CoA <=> 1,2-Diacyl-sn-glycerol + Acyl-CoA (R02251, EC 2.3.1.20). Catalysed by diacylglycerol O-acyltransferase 1: APUU_51089A.

[UDP-GlcNAc biosynthesis, eukaryotes, Fru-6P => UDP-GlcNAc (module M00892, complete in this genome)]
1) D-Fructose 6-phosphate <=> D-Glucosamine 6-phosphate. L-Glutamine + D-Fructose 6-phosphate <=> L-Glutamate + D-Glucosamine 6-phosphate (R00768, EC 2.6.1.16). Catalysed by glutamine---fructose-6-phosphate transaminase (isomerizing): GFA1 (APUU_41185A).
2) D-Glucosamine 6-phosphate <=> N-Acetyl-D-glucosamine 6-phosphate. Acetyl-CoA + D-Glucosamine 6-phosphate <=> CoA + N-Acetyl-D-glucosamine 6-phosphate (R02058, EC 2.3.1.4). Catalysed by glucosamine-phosphate N-acetyltransferase: GNA1 (APUU_10444A).
3) N-Acetyl-D-glucosamine 6-phosphate <=> N-Acetyl-alpha-D-glucosamine 1-phosphate (R08193, EC 5.4.2.3). Catalysed by phosphoacetylglucosamine mutase: PCM1 (APUU_60479A).
4) N-Acetyl-alpha-D-glucosamine 1-phosphate <=> UDP-N-acetyl-alpha-D-glucosamine. UTP + N-Acetyl-alpha-D-glucosamine 1-phosphate <=> Diphosphate + UDP-N-acetyl-alpha-D-glucosamine (R00416, EC 2.7.7.23). Catalysed by UDP-N-acetylglucosamine/UDP-N-acetylgalactosamine diphosphorylase: UAP1 (APUU_31557A).

[Proline metabolism (module M00972, complete in this genome)]
1) L-Ornithine <=> L-Glutamate 5-semialdehyde. L-Ornithine + 2-Oxoglutarate <=> L-Glutamate 5-semialdehyde + L-Glutamate (R00667, EC 2.6.1.13). Catalysed by ornithine--oxo-acid transaminase: CAR2 (APUU_21284S).
2) L-Glutamate 5-semialdehyde <=> (S)-1-Pyrroline-5-carboxylate. L-Glutamate 5-semialdehyde <=> (S)-1-Pyrroline-5-carboxylate + H2O (R03314). Non-enzymatic.
3) (S)-1-Pyrroline-5-carboxylate <=> L-Proline. L-Proline + NAD+ <=> (S)-1-Pyrroline-5-carboxylate + NADH + H+ (R01248, EC 1.5.1.2). Catalysed by pyrroline-5-carboxylate reductase: APUU_11112A, APUU_20096S, APUU_70532S. Alternatively: L-Proline + NADP+ <=> (S)-1-Pyrroline-5-carboxylate + NADPH + H+ (R01251, EC 1.5.1.2). Catalysed by pyrroline-5-carboxylate reductase: APUU_11112A, APUU_20096S, APUU_70532S.
4) L-Proline <=> (S)-1-Pyrroline-5-carboxylate. L-Proline + Quinone <=> (S)-1-Pyrroline-5-carboxylate + Hydroquinone (R01253, EC 1.5.5.2). Catalysed by proline dehydrogenase: APUU_80476S.

[Serine biosynthesis, glycerate-3P => serine (module M00020, complete in this genome)]
1) 3-Phospho-D-glycerate <=> 3-Phosphonooxypyruvate. 3-Phospho-D-glycerate + NAD+ <=> 3-Phosphonooxypyruvate + NADH + H+ (R01513, EC 1.1.1.95). Catalysed by D-3-phosphoglycerate dehydrogenase / 2-oxoglutarate reductase: SER3 (APUU_70448A).
2) 3-Phosphonooxypyruvate <=> O-Phospho-L-serine. O-Phospho-L-serine + 2-Oxoglutarate <=> 3-Phosphonooxypyruvate + L-Glutamate (R04173, EC 2.6.1.52). Catalysed by phosphoserine aminotransferase: SER1 (APUU_20803S).
3) O-Phospho-L-serine <=> L-Serine. O-Phospho-L-serine + H2O <=> L-Serine + Orthophosphate (R00582, EC 3.1.3.3). Catalysed by phosphoserine phosphatase: APUU_31125A.

[Phenylalanine biosynthesis, chorismate => phenylpyruvate => phenylalanine (module M00024, complete in this genome)]
1) Chorismate <=> Prephenate (R01715, EC 5.4.99.5). Catalysed by chorismate mutase: ARO7 (APUU_12177A).
2) Prephenate <=> Phenylpyruvate. Prephenate <=> Phenylpyruvate + H2O + CO2 (R01373, EC 4.2.1.51). Catalysed by prephenate dehydratase: PHA2 (APUU_70433S).
3) Phenylpyruvate <=> L-Phenylalanine. L-Phenylalanine + 2-Oxoglutarate <=> Phenylpyruvate + L-Glutamate (R00694, EC 2.6.1.1, 2.6.1.5, 2.6.1.57, 2.6.1.9). Catalysed by histidinol-phosphate aminotransferase: HIS5; aromatic amino acid aminotransferase I / 2-aminoadipate transaminase: ARO8_2; aspartate aminotransferase, cytoplasmic: AAT2_1, APUU_10448S, AAT2_2, APUU_22140S; aspartate aminotransferase, mitochondrial: GOT2; bifunctional aspartate aminotransferase and glutamate/aspartate-prephenate aminotransferase: APUU_20113A.

[C10-C20 isoprenoid biosynthesis, non-plant eukaryotes (module M00367, complete in this genome)]
1) Dimethylallyl diphosphate + Isopentenyl diphosphate <=> Geranyl diphosphate. Dimethylallyl diphosphate + Isopentenyl diphosphate <=> Diphosphate + Geranyl diphosphate (R01658, EC 2.5.1.1). Catalysed by farnesyl diphosphate synthase: ERG20 (APUU_41562S); geranylgeranyl diphosphate synthase, type III: BTS1_1 (APUU_11371S), BTS1_2 (APUU_11665A).
2) Geranyl diphosphate + Isopentenyl diphosphate <=> trans,trans-Farnesyl diphosphate. Geranyl diphosphate + Isopentenyl diphosphate <=> Diphosphate + trans,trans-Farnesyl diphosphate (R02003, EC 2.5.1.10). Catalysed by farnesyl diphosphate synthase: ERG20; geranylgeranyl diphosphate synthase, type III: BTS1_1, BTS1_2.
3) trans,trans-Farnesyl diphosphate + Isopentenyl diphosphate <=> Geranylgeranyl diphosphate. trans,trans-Farnesyl diphosphate + Isopentenyl diphosphate <=> Diphosphate + Geranylgeranyl diphosphate (R02061, EC 2.5.1.29). Catalysed by geranylgeranyl diphosphate synthase, type III: BTS1_1, BTS1_2.

[Proline biosynthesis, glutamate => proline (module M00015, complete in this genome)]
1) L-Glutamate <=> L-Glutamyl 5-phosphate. ATP + L-Glutamate <=> ADP + L-Glutamyl 5-phosphate (R00239, EC 2.7.2.11). Catalysed by glutamate 5-kinase: APUU_10823S.
2) L-Glutamyl 5-phosphate <=> L-Glutamate 5-semialdehyde. L-Glutamate 5-semialdehyde + Orthophosphate + NADP+ <=> L-Glutamyl 5-phosphate + NADPH + H+ (R03313, EC 1.2.1.41). Catalysed by glutamate-5-semialdehyde dehydrogenase: APUU_10804S.
3) L-Glutamate 5-semialdehyde <=> (S)-1-Pyrroline-5-carboxylate. L-Glutamate 5-semialdehyde <=> (S)-1-Pyrroline-5-carboxylate + H2O (R03314). Non-enzymatic.
4) (S)-1-Pyrroline-5-carboxylate <=> L-Proline. Reaction R01251 (APUU_11112A, APUU_20096S, APUU_70532S), as in step 3 of module M00972.

[Penicillin biosynthesis, aminoadipate + cycteine + valine => penicillin (module M00672, complete in this genome)]
1) L-2-Aminoadipate + L-Valine + L-Cysteine <=> delta-(L-2-Aminoadipyl)-L-cysteinyl-D-valine. L-2-Aminoadipate + L-Valine + L-Cysteine + 3 ATP + H2O <=> delta-(L-2-Aminoadipyl)-L-cysteinyl-D-valine + 3 AMP + 3 Diphosphate (R04870, EC 6.3.2.26). Catalysed by N-(5-amino-5-carboxypentanoyl)-L-cysteinyl-D-valine synthase: APUU_12364S.
2) delta-(L-2-Aminoadipyl)-L-cysteinyl-D-valine <=> Isopenicillin N. delta-(L-2-Aminoadipyl)-L-cysteinyl-D-valine + Oxygen <=> Isopenicillin N + 2 H2O (R04872, EC 1.21.3.1). Catalysed by isopenicillin-N synthase: APUU_12363A.
3) Isopenicillin N <=> Penicillin. Isopenicillin N + Acyl-CoA + H2O <=> Penicillin + CoA + L-2-Aminoadipate (R06361, EC 2.3.1.164). Catalysed by isopenicillin-N N-acyltransferase: APUU_12362A.

[Acylglycerol degradation (module M00098, complete in this genome)]
1) Triacylglycerol <=> 1,2-Diacyl-sn-glycerol. Triacylglycerol + H2O <=> 1,2-Diacyl-sn-glycerol + Fatty acid (R02250, EC 3.1.1.3). Catalysed by TAG lipase / steryl ester hydrolase / phospholipase A2 / LPA acyltransferase: APUU_21402A; TAG lipase / lysophosphatidylethanolamine acyltransferase: APUU_50333S; lipase ATG15: ATG15 (APUU_10938A).
2) 1,2-Diacyl-sn-glycerol <=> 1-Acylglycerol. 1,2-Diacyl-sn-glycerol + H2O <=> 1-Acylglycerol + Fatty acid (R02687, EC 3.1.1.3). Catalysed by TAG lipase / steryl ester hydrolase / phospholipase A2 / LPA acyltransferase: APUU_21402A; TAG lipase / lysophosphatidylethanolamine acyltransferase: APUU_50333S; lipase ATG15: ATG15.
3) 1-Acylglycerol <=> Glycerol. 1-Acylglycerol + H2O <=> Glycerol + Fatty acid (R01351, EC 3.1.1.23). Catalysed by acylglycerol lipase: APUU_41343A; acylglycerol lipase: APUU_10728A.

[UDP-Glc biosynthesis, Glc => UDP-Glc (module M00549, complete in this genome)]
1) alpha-D-Glucose <=> alpha-D-Glucose 6-phosphate. Reaction R01786 (GLK1, APUU_60503A, APUU_80043S, HXK1), as in step 1 of module M00001.
2) alpha-D-Glucose 6-phosphate <=> D-Glucose 1-phosphate. D-Glucose 1-phosphate <=> alpha-D-Glucose 6-phosphate (R00959, EC 5.4.2.2). Catalysed by phosphoglucomutase: PGM2 (APUU_30702S), PGM3 (APUU_70796A).
3) D-Glucose 1-phosphate <=> UDP-glucose. UTP + D-Glucose 1-phosphate <=> Diphosphate + UDP-glucose (R00289, EC 2.7.7.9). Catalysed by UTP--glucose-1-phosphate uridylyltransferase: UGP1 (APUU_31616A).

[Pectin degradation (module M00081, complete in this genome)]
1) Pectin <=> Pectate. Pectin + n H2O <=> n Methanol + Pectate (R02362, EC 3.1.1.11). Catalysed by pectinesterase: APUU_20162S.
2) Pectate <=> Digalacturonate. Pectate + H2O <=> Digalacturonate + Pectate (R02360, EC 3.2.1.15). Catalysed by polygalacturonase: APUU_10595A, APUU_11066A.
3) Digalacturonate <=> D-Galacturonate. Digalacturonate + H2O <=> 2 D-Galacturonate (R07413, EC 3.2.1.67). Catalysed by galacturan 1,4-alpha-galacturonidase: APUU_10362S, PGAX1 (APUU_10572A), APUU_21875S, PGAX2 (APUU_22142A), APUU_60781A.

[Phosphatidylcholine (PC) biosynthesis, PE => PC (module M00091, complete in this genome)]
1) Phosphatidylethanolamine <=> Phosphatidyl-N-methylethanolamine. S-Adenosyl-L-methionine + Phosphatidylethanolamine <=> S-Adenosyl-L-homocysteine + Phosphatidyl-N-methylethanolamine (R02056, EC 2.1.1.17). Catalysed by phosphatidylethanolamine/phosphatidyl-N-methylethanolamine N-methyltransferase: OPI3 (APUU_50327S); phosphatidylethanolamine N-methyltransferase: CHO2 (APUU_20454A).
2) Phosphatidyl-N-methylethanolamine <=> Phosphatidyl-N-dimethylethanolamine. S-Adenosyl-L-methionine + Phosphatidyl-N-methylethanolamine <=> S-Adenosyl-L-homocysteine + Phosphatidyl-N-dimethylethanolamine (R03424, EC 2.1.1.71). Catalysed by phosphatidylethanolamine/phosphatidyl-N-methylethanolamine N-methyltransferase: OPI3.
3) Phosphatidyl-N-dimethylethanolamine <=> Phosphatidylcholine. S-Adenosyl-L-methionine + Phosphatidyl-N-dimethylethanolamine <=> S-Adenosyl-L-homocysteine + Phosphatidylcholine (R01320, EC 2.1.1.71). Catalysed by phosphatidylethanolamine/phosphatidyl-N-methylethanolamine N-methyltransferase: OPI3.

[Phosphatidylethanolamine (PE) biosynthesis, ethanolamine => PE (module M00092, complete in this genome)]
1) Ethanolamine <=> Ethanolamine phosphate. ATP + Ethanolamine <=> ADP + Ethanolamine phosphate (R01468, EC 2.7.1.82). Catalysed by ethanolamine kinase: APUU_50613S.
2) Ethanolamine phosphate <=> CDP-ethanolamine. CTP + Ethanolamine phosphate <=> Diphosphate + CDP-ethanolamine (R02038, EC 2.7.7.14). Catalysed by ethanolamine-phosphate cytidylyltransferase: APUU_70468S.
3) CDP-ethanolamine <=> Phosphatidylethanolamine. CDP-ethanolamine + 1,2-Diacyl-sn-glycerol <=> CMP + Phosphatidylethanolamine (R02057, EC 2.7.8.1). Catalysed by ethanolaminephosphotransferase: APUU_21722S, APUU_31115S.

[Phosphatidylethanolamine (PE) biosynthesis, PA => PS => PE (module M00093, complete in this genome)]
1) Phosphatidate <=> CDP-diacylglycerol. CTP + Phosphatidate <=> Diphosphate + CDP-diacylglycerol (R01799, EC 2.7.7.41). Catalysed by phosphatidate cytidylyltransferase: APUU_41279S.
2) CDP-diacylglycerol <=> Phosphatidylserine. CDP-diacylglycerol + L-Serine <=> CMP + Phosphatidylserine (R01800, EC 2.7.8.8). Catalysed by CDP-diacylglycerol---serine O-phosphatidyltransferase: CHO1 (APUU_41037A).
3) Phosphatidylserine <=> Phosphatidylethanolamine. Phosphatidylserine <=> Phosphatidylethanolamine + CO2 (R02055, EC 4.1.1.65). Catalysed by phosphatidylserine decarboxylase: APUU_20318A, APUU_22126S, APUU_30310S, PSD1 (APUU_50891A).

[Arginine biosynthesis, ornithine => arginine (module M00844, complete in this genome)]
1) Carbamoyl phosphate + L-Ornithine <=> L-Citrulline. Carbamoyl phosphate + L-Ornithine <=> Orthophosphate + L-Citrulline (R01398, EC 2.1.3.3). Catalysed by ornithine carbamoyltransferase: ARG3 (APUU_70615A).
2) L-Citrulline + L-Aspartate <=> N-(L-Arginino)succinate. ATP + L-Citrulline + L-Aspartate <=> AMP + Diphosphate + N-(L-Arginino)succinate (R01954, EC 6.3.4.5). Catalysed by argininosuccinate synthase: ARG1 (APUU_21194A).
3) N-(L-Arginino)succinate <=> L-Arginine + Fumarate. N-(L-Arginino)succinate <=> Fumarate + L-Arginine (R01086, EC 4.3.2.1). Catalysed by argininosuccinate lyase: ARG4 (APUU_30642A), APUU_70306A.

[Glycogen biosynthesis, glucose-1P => glycogen/starch (module M00854, complete in this genome)]
1) D-Glucose 1-phosphate <=> UDP-glucose. Reaction R00289 (UGP1), as in step 3 of module M00549.
2) UDP-glucose <=> Amylose. UDP-glucose + Amylose <=> UDP + Amylose (R00292, EC 2.4.1.11). Catalysed by glycogen synthase: GSY1 (APUU_41564S); glycogenin: GLG2 (APUU_40267S).
3) From the substrate of step 1: D-Glucose 1-phosphate <=> ADP-glucose. Reaction R00948. No gene is listed for this step.
4) ADP-glucose <=> Amylose. Reaction R02421. No gene is listed for this step.
5) Amylose <=> Starch (R02110, EC 2.4.1.18). Catalysed by 1,4-alpha-glucan branching enzyme: GLC3 (APUU_20657A).
